petroselinate biosynthesis in an organism or community that the file does not name
Subsystem of filtered-Reactions.tbl (DriesClose/Validation-PaRMMoSaHN), a genome-scale metabolic model of an organism or community that the file does not name. It holds 7 reactions and 4 genes.

reaction | equation | compartment | EC | gene rule | PMID
Octanoyl-[acyl-carrier protein]:malonyl-[acyl-carrier-protein] C-acyltransferase (decarboxylating) | H+ + Octanoyl-ACP + Malonyl-acyl-carrierprotein- => CO2 + 3-oxodecanoyl-acp + ACP | cytosol | 2.3.1.179, 2.3.1.41 | HFBJIN_05810 or HFBJIN_05830 or HFBJIN_10905 or HFBJIN_20365 | -
Tetradecanoyl-[acyl-carrier protein]:malonyl-[acyl-carrier-protein] C-acyltransferase (decarboxylating) | H+ + Myristoyl-ACP + Malonyl-acyl-carrierprotein- => CO2 + 3-oxohexadecanoyl-acp + ACP | cytosol | 2.3.1.179, 2.3.1.41 | HFBJIN_05810 or HFBJIN_05830 or HFBJIN_10905 or HFBJIN_20365 | -
dodecanoyl-[acyl-carrier-protein]:malonyl-[acyl-carrier-protein] C-acyltransferase (decarboxylating) | H+ + Dodecanoyl-ACP + Malonyl-acyl-carrierprotein- => CO2 + 3-oxotetradecanoyl-acp + ACP | cytosol | 2.3.1.179, 2.3.1.41 | HFBJIN_05810 or HFBJIN_05830 or HFBJIN_10905 or HFBJIN_20365 | -
butyryl-[acyl-carrier protein]:malonyl-[acyl-carrier-protein] C-acyltransferase (decarboxylating) | H+ + Butyryl-ACP + Malonyl-acyl-carrierprotein- => CO2 + 3-Oxohexanoyl-[acp] + ACP | cytosol | 2.3.1.179, 2.3.1.41 | HFBJIN_05810 or HFBJIN_05830 or HFBJIN_10905 or HFBJIN_20365 | -
Acyl-[acyl-carrier-protein]:malonyl-[acyl-carrier-protein] C-acyltransferase (decarboxylating) | H+ + Malonyl-acyl-carrierprotein- + Acetyl-ACP => CO2 + Acetoacetyl-ACP + ACP | cytosol | 2.3.1.179, 2.3.1.41 | HFBJIN_05810 or HFBJIN_05830 or HFBJIN_10905 or HFBJIN_20365 | -
Decanoyl-[acyl-carrier protein]:malonyl-[acyl-carrier-protein] C-acyltransferase (decarboxylating) | H+ + Decanoyl-ACP + Malonyl-acyl-carrierprotein- => CO2 + 3-oxododecanoyl-acp + ACP | cytosol | 2.3.1.179, 2.3.1.41 | HFBJIN_05810 or HFBJIN_05830 or HFBJIN_10905 or HFBJIN_20365 | -
hexanoyl-[acyl-carrier protein]:malonyl-[acyl-carrier-protein] C-acyltransferase (decarboxylating) | H+ + Hexanoyl-ACP + Malonyl-acyl-carrierprotein- => CO2 + 3-oxooctanoyl-acp + ACP | cytosol | 2.3.1.179, 2.3.1.41 | HFBJIN_05810 or HFBJIN_05830 or HFBJIN_10905 or HFBJIN_20365 | -

Genes: HFBJIN_05810, HFBJIN_05830, HFBJIN_10905, HFBJIN_20365